Pathway: Sulfur metabolism - Brevundimonas sp. MF30-B
KEGG pathway brf00920
Organism: Brevundimonas sp. MF30-B (Prokaryotes > Bacteria > Alphaproteobacteria > Brevundimonas)
Projected from a reference pathway through KEGG orthologs, so not all of it need apply to this organism.
Only part of this genome's gene assignments is listed here.
Class: Metabolism > Energy metabolism

Sulfur is an essential element for life and the metabolism of organic sulfur compounds plays an important role in the global sulfur cycle. Sulfur occurs in various oxidation states ranging from +6 in sulfate to -2 in sulfide (H2S). Sulfate reduction can occur in both an energy consuming assimilatory pathway and an energy producing dissimilatory pathway. The assimilatory pathway, which is found in a wide range of organisms, produces reduced sulfur compounds for the biosynthesis of S-containing amino acids and does not lead to direct excretion of sulfide. In the dissimilatory pathway, which is restricted to obligatory anaerobic bacterial and archaeal lineages, sulfate (or sulfur) is the terminal electron acceptor of the respiratory chain producing large quantities of inorganic sulfide. Both pathways start from the activation of sulfate by reaction with ATP to form adenylyl sulfate (APS). In the assimilatory pathway APS is converted to 3'-phosphoadenylyl sulfate (PAPS) and then reduced to sulfite, and sulfite is further reduced to sulfide by the assimilatory sulfite reductase. In the dissimilatory pathway APS is directly reduced to sulfite, and sulfite is further reduced to sulfide by the dissimilatory sulfite reductase. The capacity for oxidation of sulfur is quite widespread among bacteria and archaea, comprising phototrophs and chemolithoautotrophs. The SOX (sulfur-oxidation) system is a well-known sulfur oxidation pathway and is found in both photosynthetic and non-photosynthetic sulfur-oxidizing bacteria. Green sulfur bacteria and purple sulfur bacteria carry out anoxygenic photosynthesis with reduced sulfur compounds such as sulfide and elemental sulfur, as well as thiosulfate (in some species with the SOX system), as the electron donor for photoautotrophic growth. In some chemolithoautotrophic sulfur oxidizers (such as Thiobacillus denitrificans), it has been suggested that dissimilatory sulfur reduction enzymes operate in the reverse direction, forming a sulfur oxidation pathway from sulfite to APS and then to sulfate.

## Cysteine biosynthesis, serine => cysteine (module M00021, complete in this genome)
1. L-Serine => O-Acetyl-L-serine. L-Serine + Acetyl-CoA <=> O-Acetyl-L-serine + CoA (R00586, EC 2.3.1.30). Catalysed by serine O-acetyltransferase: cysE (E4M01_12330).
2. O-Acetyl-L-serine + Hydrogen sulfide => L-Cysteine. O-Acetyl-L-serine + Hydrogen sulfide <=> L-Cysteine + Acetate (R00897, EC 2.5.1.47). Catalysed by cysteine synthase: cysK (E4M01_05875).

## Dimethylsulfoniopropionate (DMSP) degradation, demethylation pathway, DMSP => methanethiol (module M00990, partly present)
1. S,S-Dimethyl-beta-propiothetin => 3-(Methylthio)propanoate. Reaction R10333.
2. 3-(Methylthio)propanoate => 3-(Methylthio)propanoyl-CoA. ATP + 3-(Methylthio)propanoate + CoA <=> AMP + Diphosphate + 3-(Methylthio)propanoyl-CoA (R10820, EC 6.2.1.44). Catalysed by 3-(methylthio)propionyl---CoA ligase: E4M01_11055.
3. 3-(Methylthio)propanoyl-CoA => 3-(Methylthio)acryloyl-CoA. 3-(Methylthio)propanoyl-CoA + Acceptor <=> 3-(Methylthio)acryloyl-CoA + Reduced acceptor (R11130, EC 1.3.99.41). Catalysed by 3-(methylsulfanyl)propanoyl-CoA dehydrogenase: E4M01_06140, E4M01_06575.
4. 3-(Methylthio)acryloyl-CoA => Methanethiol + Acetaldehyde. Reaction R10936.

## Further reactions
- Sulfite <=> Hydrogen sulfide. Hydrogen sulfide + 3 NADP+ + 3 H2O <=> Sulfite + 3 NADPH + 3 H+ (R00858, EC 1.8.1.2). Catalysed by sulfite reductase (NADPH) flavoprotein alpha-component: E4M01_13820.
- Thiosulfate => Sulfate. Thiosulfate + 5 H2O + 8 Ferricytochrome c <=> 2 Sulfate + 8 Ferrocytochrome c + 10 H+ (R10151). Catalysed by L-cysteine S-thiosulfotransferase: E4M01_06090.
- 3'-Phosphoadenylyl sulfate => Adenylyl sulfate. 3'-Phosphoadenylyl sulfate + H2O <=> Adenylyl sulfate + Orthophosphate (R00508, EC 3.1.3.7). Catalysed by 3'(2'), 5'-bisphosphate nucleotidase: cysQ (E4M01_12535).
- O-Succinyl-L-homoserine + Hydrogen sulfide => Succinate + L-Homocysteine. O-Succinyl-L-homoserine + Hydrogen sulfide <=> L-Homocysteine + Succinate (R01288, EC 2.5.1.48). Catalysed by cystathionine gamma-synthase: metB (E4M01_03885).
- Hydrogen sulfide => Polysulfide. n Hydrogen sulfide + n Quinone <=> Polysulfide + n Hydroquinone (R10152, EC 1.8.5.4). Catalysed by sulfide:quinone oxidoreductase: E4M01_12130.
- L-Homoserine => O-Succinyl-L-homoserine. Succinyl-CoA + L-Homoserine <=> CoA + O-Succinyl-L-homoserine (R01777, EC 2.3.1.46). Catalysed by homoserine O-acetyltransferase/O-succinyltransferase: E4M01_03890.

## Modules complete in this genome
- Cysteine biosynthesis, serine => cysteine (M00021)
